Galactose metabolism in Escherichia coli str clone D i14
Subsystem of AGORA2 Escherichia coli str clone D i14, a genome-scale metabolic model of Escherichia coli str clone D i14, version 2.01. It holds 11 reactions and 15 genes.

- D-Galactonate → 2-Dehydro-3-deoxy-D-galactonate + H2O in the cytosol. galactonate dehydratase (EC 4.2.1.6), encoded by I14_RS20710. MetaNetX MNXR2500.
- 2-Dehydro-3-deoxy-D-galactonate + ATP → 2-Dehydro-3-deoxy-D-galactonate 6-phosphate + ADP + H+ in the cytosol. 2-dehydro-3-deoxygalactonokinase (EC 2.7.1.58), encoded by I14_RS21525 or I14_RS20720. MetaNetX MNXR33792.
- 2-Dehydro-3-deoxy-D-galactonate 6-phosphate ⇌ Glyceraldehyde 3-phosphate + Pyruvate in the cytosol. 2-dehydro-3-deoxy-6-phosphogalactonate aldolase (EC 4.1.2.21), encoded by I14_RS20715 or I14_RS21520. MetaNetX MNXR55208.
- D-Tagatose 1,6-biphosphate ⇌ Dihydroxyacetone phosphate + Glyceraldehyde 3-phosphate in the cytosol. Tagatose-bisphosphate aldolase (EC 4.1.2.40), encoded by I14_RS17690 or I14_RS25365. MetaNetX MNXR51075.
- Galactitol 1-phosphate + NAD+ ⇌ H+ + NADH + D-Tagatose 6-phosphate in the cytosol. Galactitol-1-phosphate dehydrogenase (EC 1.1.1.251), encoded by I14_RS12040. MetaNetX MNXR2713.
- H2O + Lactose → D-Galactose + D-glucose in the cytosol. b-galactosidase (EC 3.2.1.23), encoded by I14_RS02170. MetaNetX MNXR93705.
- ATP + D-Galactose → ADP + D-galactopyranose 1-phosphate + H+ in the cytosol. Galactokinase (EC 2.7.1.6), encoded by I14_RS03965. MetaNetX MNXR32659.
- D-galactopyranose 1-phosphate + H+ + UTP ⇌ Diphosphate + UDP-D-galactose(2-) in the cytosol. Galactose-1-Phosphate Uridylyltransferase (EC 2.7.7.10, 2.7.7.64), encoded by I14_RS03970. Rhea 14212; KEGG R00502; MetaNetX MNXR100014.
- UDPglucose ⇌ UDP-D-galactose(2-) in the cytosol. UDPglucose 4-Epimerase (EC 5.1.3.2), encoded by I14_RS11775 or I14_RS03975. KEGG R00291; MetaNetX MNXR105057.
- D-galactopyranose 1-phosphate + UDPglucose ⇌ D-Glucose 1-phosphate + UDP-D-galactose(2-) in the cytosol. UDPglucose-Hexose-1-Phosphate Uridylyltransferase (EC 2.7.7.12), no gene assigned. KEGG R00955; MetaNetX MNXR105090.
- D-Glucose 1-phosphate + H+ + UTP ⇌ Diphosphate + UDPglucose in the cytosol. UTP-Glucose-1-Phosphate Uridylyltransferase (EC 2.7.7.9), encoded by I14_RS07600 or I14_RS11805. MetaNetX MNXR69105.